Nostoc-punctiforme (paromita98/RECONSTRUCTION-OF-GENOME-SCALE-METABOLIC-MODEL): L-isoleucine degradation II
Organism: Nostoc punctiforme
21 reactions and 3 genes.

- NAD + Ethanol <=> H+ + NADH + Acetaldehyde in the cytosol. Ethanol:NAD+ oxidoreductase (EC 1.1.1.1), encoded by NC_010628_1_7714506_7713340.
- NAD + Glycerol <=> H+ + NADH + D-Glyceraldehyde in the cytosol. Glycerol:NAD+ oxidoreductase (EC 1.1.1.1), encoded by NC_010628_1_2990710_2989949 or NC_010628_1_7714506_7713340.
- 2-Oxoglutarate + L-Leucine <=> L-Glutamate + 4MOP in the cytosol. L-Leucine:2-oxoglutarate aminotransferase (EC 2.6.1.42), no gene assigned.
- 2-Oxoglutarate + L-Valine <=> L-Glutamate + 3-Methyl-2-oxobutanoate in the cytosol. L-Valine:2-oxoglutarate aminotransferase (EC 2.6.1.42), no gene assigned.
- 2-Oxoglutarate + L-Isoleucine <=> L-Glutamate + 3MOP in the cytosol. L-Isoleucine:2-oxoglutarate aminotransferase (EC 2.6.1.42), no gene assigned.
- H+ + 3MOP => CO2 + 2-Methylbutanal in the cytosol. (3S)-3-Methyl-2-oxopentanoate carboxy-lyase (EC 4.1.1.72), encoded by NC_010628_1_2590897_2592552.
- NAD + Retinol <=> H+ + NADH + Retinal in the cytosol. Retinol:NAD+ oxidoreductase (EC 1.1.1.1), encoded by NC_010628_1_7714506_7713340.
- H+ + NADH + Propanal <=> NAD + Optal in the cytosol. Propane-1,3-diol:NAD+ 1-oxidoreductase (EC 1.1.1.1), encoded by NC_010628_1_7714506_7713340.
- NAD + 2-phenylethanol <=> H+ + NADH + alpha-Tolualdehyde in the cytosol. Phenylethylalcohol:NAD+ oxidoreductase (EC 1.1.1.1), encoded by NC_010628_1_7714506_7713340.
- NAD + Tyrosol <=> H+ + NADH + 4-Hydroxyphenylacetaldehyde in the cytosol. 4-Hydroxyphenylethanol:NAD+ oxidoreductase (EC 1.1.1.1), encoded by NC_010628_1_7714506_7713340.
- NAD + 5beta-Cholestane-3alpha,7alpha,26-triol <=> H+ + NADH + 3alpha,7alpha-Dihydroxy-5beta-cholestan-26-al in the cytosol. rxn03282 (EC 1.1.1.1), encoded by NC_010628_1_7714506_7713340.
- NAD + 3,4-Dihydroxyphenylethyleneglycol <=> H+ + NADH + 3,4-Dihydroxymandelaldehyde in the cytosol. 3,4-Dihydroxyphenylethyleneglycol:NAD+ oxidoreductase (EC 1.1.1.1), encoded by NC_010628_1_7714506_7713340.
- NAD + Isoamyl alcohol <=> H+ + NADH + 3-Methylbutanal in the cytosol. 3-Methylbutanol:NAD(P) oxidoreductase (EC 1.1.1.1), encoded by NC_010628_1_7714506_7713340.
- NAD + 1-Naphthalenemethanol <=> H+ + NADH + 1-Naphthaldehyde in the cytosol. 1-hydroxymethylnaphthalene:NAD+ oxidoreductase (EC 1.1.1.1), encoded by NC_010628_1_7714506_7713340.
- NAD + (2-Naphthyl)methanol <=> H+ + NADH + 2-Naphthaldehyde in the cytosol. (2-naphthyl)methanol:NAD+ oxidoreductase (EC 1.1.1.1), encoded by NC_010628_1_7714506_7713340.
- H+ + NADH + Chloral hydrate => H2O + NAD + Trichloroethanol in the cytosol. Trichloroethanol:NAD+ oxidoreductase (EC 1.1.1.1), encoded by NC_010628_1_7714506_7713340.
- H+ + NADH + Aldophosphamide <=> NAD + Alcophosphamide in the cytosol. alcophosphamide:NAD+ oxidoreductase (EC 1.1.1.1), encoded by NC_010628_1_7714506_7713340.
- NAD + 2-Phenyl-1,3-propanediol monocarbamate <=> H+ + NADH + 3-Carbamoyl-2-phenylpropionaldehyde in the cytosol. 2-phenyl-1,3-propanediol monocarbamate:NAD+ oxidoreductase (EC 1.1.1.1), encoded by NC_010628_1_7714506_7713340.
- NAD + 4-Hydroxy-5-phenyltetrahydro-1,3-oxazin-2-one <=> H+ + NADH + 5-Phenyl-1,3-oxazinane-2,4-dione in the cytosol. 4-hydroxy-5-phenyltetrahydro-1,3-oxazin-2-one:NAD+ oxidoreductase (EC 1.1.1.1), encoded by NC_010628_1_7714506_7713340.
- NAD + trans-3-Chloro-2-propene-1-ol <=> H+ + NADH + 3-Chloroallyl aldehyde in the cytosol. trans-3-Chloro-2-propene-1-ol:NAD+ oxidoreductase (EC 1.1.1.1), encoded by NC_010628_1_7714506_7713340.
- NAD + cis-3-Chloro-2-propene-1-ol <=> H+ + NADH + cis-3-Chloroallyl aldehyde in the cytosol. cis-3-Chloro-2-propene-1-ol:NAD+ oxidoreductase (EC 1.1.1.1), encoded by NC_010628_1_7714506_7713340.

Genes: NC_010628_1_7714506_7713340, NC_010628_1_2990710_2989949, NC_010628_1_2590897_2592552